SRR9206125.asm1 (Gibbons-Lab/2021_microbiome_course_data): genome-scale metabolic model of an organism or community that the file does not name
File SRR9206125.asm1.xml.gz in the GitHub repository Gibbons-Lab/2021_microbiome_course_data.
Description: This model was built with CarveMe version 1.5.1

The model has 2003 reactions, 1245 metabolites and 520 genes. Metabolites by compartment: cytosol 832, periplasm 215, extracellular space 198.
The model file names no subsystems; reactions are grouped by the subsystem or pathway that their identifiers have in BiGG, VMH, KEGG or MetaCyc, so a group may be only a fragment of its pathway.

Subsystems (reactions, genes):
- Exchange and demand reactions: 191, 0
- Transport, Inner Membrane: 153, 46
- Transport: 104, 55
- Nucleotide Salvage Pathway: 102, 45
- Alternate Carbon Metabolism: 94, 75
- Glycerophospholipid metabolism: 94, 12
- Cofactor and Prosthetic Group Biosynthesis: 90, 77
- PHAs Metabolism: 70, 3
- Transport, Outer Membrane Porin: 66, 2
- Inorganic Ion Transport and Metabolism: 51, 35
- Cell Envelope Biosynthesis: 46, 28
- Nucleotide Metabolism: 46, 18
- Transport, extracellular: 32, 20
- Amino Acid Metabolism: 30, 20
- Glycolysis / Gluconeogenesis: 29, 36
- Reactions with no subsystem: 28, 21
- Purine and Pyrimidine Biosynthesis: 28, 28
- Arginine and proline metabolism: 26, 21
- Murein Recycling: 23, 10
- Methionine Metabolism: 23, 12
- Oxidative Phosphorylation: 23, 26
- Transport, Outer Membrane: 22, 7
- Histidine metabolism: 21, 15
- Pyruvate metabolism: 20, 24
- Valine, leucine, and isoleucine metabolism: 20, 15
- Pyrimidine metabolism: 19, 5
- Tyrosine, Tryptophan, and Phenylalanine Metabolism: 18, 16
- Butanoate metabolism: 17, 12
- Membrane Lipid Metabolism: 16, 9
- Folate Metabolism: 16, 15
- Transport, solvent extrusion: 16, 7
- Threonine and Lysine Metabolism: 16, 21
- Fatty Acid Metabolism: 16, 6
- Cysteine Metabolism: 15, 15
- Cofactor and Prosthetic Group Metabolism: 15, 19
- Glycine and Serine Metabolism: 14, 15
- Amino acids and related molecules: 13, 12
- Citric Acid Cycle: 12, 12
- Pentose phosphate pathway: 12, 10
- Xenobiotic tolerance: 11, 3
- Nucleotides and nucleic acids: 10, 6
- ATP-driven transport: 10, 4
- Starch and sucrose metabolism: 10, 11
- Alanine and Aspartate Metabolism: 9, 10
- Central Metabolism: 8, 12
- Purine metabolism: 8, 5
- Polyprenyl Metabolism: 8, 4
- Glutamate metabolism: 8, 10
- Murein Biosynthesis: 8, 5
- Metabolite Repair: 8, 1
- Lysine biosynthesis: 7, 6
- Glycine, serine and threonine metabolism: 7, 9
- NAD Metabolism: 7, 6
- Lipid Metabolism: 7, 4
- Fructose and mannose metabolism: 6, 4
- Carbohydrates and related molecules: 6, 4
- Folate biosynthesis: 6, 3
- Valine, leucine and isoleucine degradation: 6, 3
- Iron uptake and metabolism: 6, 4
- Lipids: 5, 6
- Fatty Acid Degradation: 5, 6
- Nucleotides: 5, 2
- Transport, ABC system: 5, 5
- Nitrogen metabolism: 5, 4
- Methylglyoxal Metabolism: 5, 7
- Aromatic Compound degradation: 5, 2
- Fatty acid activation: 5, 5
- Anaplerotic Reactions: 5, 5
- Propanoate metabolism: 4, 2
- Selenoamino acid metabolism: 4, 3
- Energy Production and Conversion: 4, 3
- Alginate biosynthesis: 4, 2
- Pyrimidine catabolism: 4, 2
- Heavy Metal Tolerance: 4, 2
- Redox Metabolism: 4, 4
- Galactose metabolism: 4, 3
- Glyoxylate and dicarboxylate metabolism: 4, 4
- Fatty acid synthesis: 4, 6
- Terpenoid backbone biosynthesis: 4, 3
- Xylan Metabolism: 4, 2
- Carbohydrate Metabolism: 3, 2
- Pentose and glucuronate interconversions: 3, 2
- Amino acid metabolism: Valine, Leucine and Isoleucine biosynthesis: 3, 2
- Riboflavin metabolism: 3, 4
- Purine metabolism (De novo): 3, 4
- Sulfur metabolism: 3, 1
- Nicotinate and nicotinamide metabolism: 3, 1
- Secondary transporters: 3, 3
- Alternate Carbon and Nitrogen source, D Amino acids Metabolism: 3, 1
- One carbon pool by folate: 3, 5
- Stickland Reaction: 3, 2
- Channel-type facilitator: 3, 6
- Cell Wall/Membrane/Envelope Metabolism: 3, 3
- TCA cycle: 3, 5
- Pantothenate and CoA biosynthesis: 2, 2
- Transport of unknown mechanism: 2, 0
- beta-Alanine metabolism: 2, 3
- Phenylalanine, tyrosine and tryptophan biosynthesis: 2, 2
- ROS Detoxification: 2, 3
- Energy Metabolism: 2, 3
- Glucan Metabolism: 2, 2
- Mannan Metabolism: 2, 1
- Biomass and maintenance functions: 2, 2
- Gluconeogenesis: 2, 1
- Aminosugar metabolism: 2, 3
- Alternate Carbon: 1, 1
- Urea cycle and metabolism of amino groups: 1, 0
- PHB byosynthesis: 1, 1
- Aminosugars metabolism: 1, 0
- Alternate Carbon, Butanediol Metabolism: 1, 1
- Amino acid metabolism: Cysteine and Methionine metabolism: 1, 1
- IMP Biosynthesis: 1, 2
- Glycerolipid metabolism: 1, 3
- Ubiquinone Biosynthesis: 1, 1
- Cofactor and Prosthetic Group Biosynthesis, Pantothenate and CoA Biosynthesis: 1, 1
- Urea cycle/amino group metabolism: 1, 1
- Cell Envelope Biosynthesis, Cellulose Metabolism: 1, 1
- Other Amino Acid Metabolism: 1, 2
- Other function: 1, 1
- Membrane bioenergetics: 1, 2
- Cholesterol metabolism: 1, 3
- Alternate Carbon, Ascorbate and Aldarate Metabolism: 1, 0
- Putative Transporters: 1, 1
- Glyoxylate Metabolism: 1, 1
- Photorespiration/Glyoxylate Degredation: 1, 1
- Glutathione metabolism: 1, 2
- Teichoic acid biosynthesis: 1, 1
- Sulfite metabolism: 1, 0
- Citrate cycle (TCA cycle): 1, 1
- Fatty acid elongation: 1, 5
- Laminarine Metabolism: 1, 2
- Lysine metabolism: 1, 1
- Cofactor and Prosthetic Group Biosynthesis, Terpenoid backbone biosynthesis: 1, 1
- Inositol phosphate metabolism: 1, 0
- Cofactor biosynthesis: Folate biosynthesis: 1, 2
- Other: 1, 0
- Nitrite metabolism: 1, 1
- Ubiquinone and other terpenoid-quinone biosynthesis: 1, 0
- Vitamin B6 metabolism: 1, 0
- Aromatic Compounds Degradation, Phenylacetyl CoA Catabolom: 1, 0
- Vitamins and Cofactor Biosynthesis: 1, 1
- CoA Biosynthesis: 1, 1
- Translation: 1, 1
- PEP-dependent transporter: 1, 1
- Glycogen and sucrose metabolism: 1, 1
- Thiamine metabolism: 1, 0
- Tryptophan metabolism: 1, 2
- Peptidoglycan Metabolism: 1, 1

Biomass reaction Biomass reaction: 0.000223 10-Formyltetrahydrofolate + 0.513689 L-Alanine + 0.000223 S-Adenosyl-L-methionine + 0.295792 L-Arginine + 0.241055 L-Asparagine + 0.241055 L-Aspartate + 54.1248 ATP + 0.005205 Calcium + 0.005205 Chloride + 0.000576 Coenzyme A + 0.0001 Co2+ + 0.133508 CTP + 0.000709 Copper + 0.09158 L-Cysteine + 0.026166 DATP + 0.027017 DCTP + 0.027017 DGTP + 0.026166 DTTP + 0.000223 Flavin adenine dinucleotide oxidized + 0.006715 Fe2+ + 0.007808 Iron (Fe3+) + 0.26316 L-Glutamine + 0.26316 L-Glutamate + 0.612638 Glycine + 0.215096 GTP + 48.6015 H2O + 0.094738 L-Histidine + 0.290529 L-Isoleucine + 0.195193 Potassium + 0.450531 L-Leucine + 0.343161 L-Lysine + 0.153686 L-Methionine + 0.008675 Magnesium + 0.000223 5,10-Methylenetetrahydrofolate + 0.000691 Manganese + 0.0001 Menaquinol 8 + 0.001831 Nicotinamide adenine dinucleotide + 0.000447 Nicotinamide adenine dinucleotide phosphate + 0.185265 L-Phenylalanine + 0.221055 L-Proline + 0.000223 Pyridoxal 5'-phosphate + 0.000223 Riboflavin C17H20N4O6 + 0.215792 L-Serine + 0.004338 Sulfate + 0.000223 5,6,7,8-Tetrahydrofolate + 0.000223 Thiamine diphosphate + 0.253687 L-Threonine + 0.056843 L-Tryptophan + 0.137896 L-Tyrosine + 0.1 Undecaprenyl-diphospho-N-acetylmuramoyl-(N-acetylglucosamine)-L-ala-D-glu-meso-2,6-diaminopimeloyl-D-ala-D-ala + 0.144104 UTP + 0.423162 L-Valine + 0.000341 Zinc => 53.95 ADP + 53.95 H+ + 53.9457 Phosphate + 0.773903 Diphosphate